Pathway: Metabolic pathways - Desulfococcus multivorans (part 2 of 7)
KEGG pathway dml01100
Organism: Desulfococcus multivorans (Prokaryotes > Bacteria > Thermodesulfobacteriota > Desulfococcus)
Genes are placed on KEGG's reference pathway by orthology. The organism may not use every step.

Guanine ribonucleotide biosynthesis, IMP => GDP,GTP (module M00050, complete in this genome)
2) Xanthosine 5'-phosphate <=> GMP. ATP + Xanthosine 5'-phosphate + Ammonia <=> AMP + Diphosphate + GMP (R01230, EC 6.3.5.2). Catalysed by GMP synthase (glutamine-hydrolysing): guaA (Dmul_20530), guaAB (Dmul_22820). Alternatively: ATP + Xanthosine 5'-phosphate + L-Glutamine + H2O <=> AMP + Diphosphate + GMP + L-Glutamate (R01231, EC 6.3.5.2). Catalysed by GMP synthase (glutamine-hydrolysing): guaA, guaAB.
3) GMP <=> GDP. ATP + GMP <=> ADP + GDP (R00332, EC 2.7.4.8). Catalysed by guanylate kinase: gmk (Dmul_08980).
4) GDP <=> GTP. ATP + GDP <=> ADP + GTP (R00330, EC 2.7.4.6). Catalysed by nucleoside-diphosphate kinase: ndk (Dmul_09350).

Pyrimidine ribonucleotide biosynthesis, UMP => UDP/UTP,CDP/CTP (module M00052, complete in this genome)
1) UMP <=> UDP. ATP + UMP <=> ADP + UDP (R00158, EC 2.7.4.22). Catalysed by uridylate kinase: pyrH (Dmul_12610).
2) UDP <=> UTP. ATP + UDP <=> ADP + UTP (R00156, EC 2.7.4.6). Catalysed by nucleoside-diphosphate kinase: ndk.
3) UTP <=> CTP. ATP + UTP + Ammonia <=> ADP + Orthophosphate + CTP (R00571, EC 6.3.4.2). Catalysed by CTP synthase: pyrG (Dmul_15690). Alternatively: ATP + UTP + L-Glutamine + H2O <=> ADP + Orthophosphate + CTP + L-Glutamate (R00573, EC 6.3.4.2). Catalysed by CTP synthase: pyrG.
4) CTP <=> CDP. ATP + CDP <=> ADP + CTP (R00570, EC 2.7.4.6). Catalysed by nucleoside-diphosphate kinase: ndk.

ADP-LDmanHep biosynthesis, sedoheptulose-7P => ADP-LDmanHep (module M00064, complete in this genome)
1) Sedoheptulose 7-phosphate <=> D-glycero-beta-D-manno-Heptose 7-phosphate (R05645, EC 5.3.1.28). Catalysed by D-sedoheptulose 7-phosphate isomerase: gmhA (Dmul_38280).
2) D-glycero-beta-D-manno-Heptose 7-phosphate <=> D-glycero-beta-D-manno-Heptose 1,7-bisphosphate. ATP + D-glycero-beta-D-manno-Heptose 7-phosphate <=> ADP + D-glycero-beta-D-manno-Heptose 1,7-bisphosphate (R05646, EC 2.7.1.167). Catalysed by D-beta-D-heptose 7-phosphate kinase / D-beta-D-heptose 1-phosphate adenosyltransferase: hldE (Dmul_39030).
3) D-glycero-beta-D-manno-Heptose 1,7-bisphosphate <=> D-glycero-beta-D-manno-Heptose 1-phosphate. D-glycero-beta-D-manno-Heptose 1,7-bisphosphate + H2O <=> D-glycero-beta-D-manno-Heptose 1-phosphate + Orthophosphate (R05647, EC 3.1.3.82). Catalysed by D-glycero-D-manno-heptose 1,7-bisphosphate phosphatase: Dmul_35310.
4) D-glycero-beta-D-manno-Heptose 1-phosphate <=> ADP-D-glycero-beta-D-manno-heptose. ATP + D-glycero-beta-D-manno-Heptose 1-phosphate <=> Diphosphate + ADP-D-glycero-beta-D-manno-heptose (R05644, EC 2.7.7.70). Catalysed by D-beta-D-heptose 7-phosphate kinase / D-beta-D-heptose 1-phosphate adenosyltransferase: hldE; D-glycero-beta-D-manno-heptose 1-phosphate adenylyltransferase: Dmul_08940.
5) ADP-D-glycero-beta-D-manno-heptose <=> ADP-L-glycero-beta-D-manno-heptose (R05176, EC 5.1.3.20). Catalysed by ADP-L-glycero-D-manno-heptose 6-epimerase: rfaD (Dmul_06120).

Pentose phosphate pathway, non-oxidative phase, fructose-6P => ribose-5P (module M00007, complete in this genome)
1) D-Fructose 6-phosphate + D-Glyceraldehyde 3-phosphate <=> D-Erythrose 4-phosphate + D-Xylulose 5-phosphate (R01067, EC 2.2.1.1). Catalysed by transketolase: tkt (Dmul_10490).
2) D-Erythrose 4-phosphate + D-Fructose 6-phosphate <=> Sedoheptulose 7-phosphate + D-Glyceraldehyde 3-phosphate. Sedoheptulose 7-phosphate + D-Glyceraldehyde 3-phosphate <=> D-Erythrose 4-phosphate + D-Fructose 6-phosphate (R08575, EC 2.2.1.2). Catalysed by transaldolase: talC (Dmul_23110).
3) Sedoheptulose 7-phosphate + D-Glyceraldehyde 3-phosphate <=> D-Ribose 5-phosphate + D-Xylulose 5-phosphate (R01641, EC 2.2.1.1). Catalysed by transketolase: tkt.
4) D-Xylulose 5-phosphate <=> D-Ribulose 5-phosphate. D-Ribulose 5-phosphate <=> D-Xylulose 5-phosphate (R01529, EC 5.1.3.1). Catalysed by ribulose-phosphate 3-epimerase: rpe (Dmul_22080).
5) D-Ribulose 5-phosphate <=> D-Ribose 5-phosphate. D-Ribose 5-phosphate <=> D-Ribulose 5-phosphate (R01056, EC 5.3.1.6). Catalysed by ribose 5-phosphate isomerase B: rpiB (Dmul_15520).

Coenzyme A biosynthesis, pantothenate => CoA (module M00120, complete in this genome)
1) Pantothenate <=> D-4'-Phosphopantothenate. ATP + Pantothenate <=> ADP + D-4'-Phosphopantothenate (R03018, EC 2.7.1.33). Catalysed by type III pantothenate kinase: coaX (Dmul_33080).
2) D-4'-Phosphopantothenate <=> (R)-4'-Phosphopantothenoyl-L-cysteine. CTP + D-4'-Phosphopantothenate + L-Cysteine <=> CMP + Diphosphate + (R)-4'-Phosphopantothenoyl-L-cysteine (R04231, EC 6.3.2.5). Catalysed by phosphopantothenoylcysteine decarboxylase / phosphopantothenate---cysteine ligase: coaBC (Dmul_23260).
3) (R)-4'-Phosphopantothenoyl-L-cysteine <=> Pantetheine 4'-phosphate. (R)-4'-Phosphopantothenoyl-L-cysteine <=> Pantetheine 4'-phosphate + CO2 (R03269, EC 4.1.1.36). Catalysed by phosphopantothenoylcysteine decarboxylase / phosphopantothenate---cysteine ligase: coaBC.
4) Pantetheine 4'-phosphate <=> Dephospho-CoA. ATP + Pantetheine 4'-phosphate <=> Diphosphate + Dephospho-CoA (R03035, EC 2.7.7.3). Catalysed by pantetheine-phosphate adenylyltransferase: coaD (Dmul_10810).
5) Dephospho-CoA <=> CoA. ATP + Dephospho-CoA <=> ADP + CoA (R00130, EC 2.7.1.24). Catalysed by dephospho-CoA kinase: coaE (Dmul_21530).

Adenine ribonucleotide biosynthesis, IMP => ADP,ATP (module M00049, complete in this genome)
1) IMP <=> N6-(1,2-Dicarboxyethyl)-AMP. GTP + IMP + L-Aspartate <=> GDP + Orthophosphate + N6-(1,2-Dicarboxyethyl)-AMP (R01135, EC 6.3.4.4). Catalysed by adenylosuccinate synthase: purA (Dmul_22470).
2) N6-(1,2-Dicarboxyethyl)-AMP <=> AMP. N6-(1,2-Dicarboxyethyl)-AMP <=> Fumarate + AMP (R01083, EC 4.3.2.2). Catalysed by adenylosuccinate lyase: purB (Dmul_20320).
3) AMP <=> ADP. ATP + AMP <=> 2 ADP (R00127, EC 2.7.4.3). Catalysed by adenylate kinase: adk (Dmul_12530).
4) ADP <=> ATP. ATP + NDP <=> ADP + Nucleoside triphosphate (R00331, EC 2.7.4.6). Catalysed by nucleoside-diphosphate kinase: ndk.

CMP-KDO biosynthesis, ribulose-5P => CMP-KDO (module M00063, complete in this genome)
1) D-Ribulose 5-phosphate <=> D-Arabinose 5-phosphate. D-Arabinose 5-phosphate <=> D-Ribulose 5-phosphate (R01530, EC 5.3.1.13). Catalysed by arabinose-5-phosphate isomerase: kdsD (Dmul_09470).
2) D-Arabinose 5-phosphate <=> 3-Deoxy-D-manno-octulosonate 8-phosphate. 3-Deoxy-D-manno-octulosonate 8-phosphate + Orthophosphate <=> Phosphoenolpyruvate + D-Arabinose 5-phosphate + H2O (R03254, EC 2.5.1.55). Catalysed by 2-dehydro-3-deoxyphosphooctonate aldolase (KDO 8-P synthase): kdsA (Dmul_10270).
3) 3-Deoxy-D-manno-octulosonate 8-phosphate <=> 3-Deoxy-D-manno-octulosonate. 3-Deoxy-D-manno-octulosonate 8-phosphate + H2O <=> 3-Deoxy-D-manno-octulosonate + Orthophosphate (R03350, EC 3.1.3.45). Catalysed by 3-deoxy-D-manno-octulosonate 8-phosphate phosphatase (KDO 8-P phosphatase): kdsC (Dmul_10280).
4) 3-Deoxy-D-manno-octulosonate <=> CMP-3-deoxy-D-manno-octulosonate. CTP + 3-Deoxy-D-manno-octulosonate <=> Diphosphate + CMP-3-deoxy-D-manno-octulosonate (R03351, EC 2.7.7.38). Catalysed by 3-deoxy-manno-octulosonate cytidylyltransferase (CMP-KDO synthetase): kdsB (Dmul_20510).

C1-unit interconversion, prokaryotes (module M00140, complete in this genome)
1) Tetrahydrofolate <=> 5,10-Methylenetetrahydrofolate. 5,10-Methylenetetrahydrofolate + Glycine + H2O <=> Tetrahydrofolate + L-Serine (R00945, EC 2.1.2.1). Catalysed by glycine hydroxymethyltransferase: glyA (Dmul_15510).
2) 5,10-Methylenetetrahydrofolate <=> 5,10-Methenyltetrahydrofolate. 5,10-Methylenetetrahydrofolate + NADP+ <=> 5,10-Methenyltetrahydrofolate + NADPH (R01220, EC 1.5.1.5). Catalysed by methylenetetrahydrofolate dehydrogenase (NADP+) / methenyltetrahydrofolate cyclohydrolase: folD (Dmul_24230).
3) 5,10-Methenyltetrahydrofolate <=> 10-Formyltetrahydrofolate. 5,10-Methenyltetrahydrofolate + H2O <=> 10-Formyltetrahydrofolate + H+ (R01655, EC 3.5.4.9). Catalysed by methylenetetrahydrofolate dehydrogenase (NADP+) / methenyltetrahydrofolate cyclohydrolase: folD.
4) 10-Formyltetrahydrofolate <=> Tetrahydrofolate. Tetrahydrofolate + Formate + ATP <=> ADP + Orthophosphate + 10-Formyltetrahydrofolate (R00943, EC 6.3.4.3). Catalysed by formate--tetrahydrofolate ligase: fhs (Dmul_25280).

Histidine degradation, histidine => N-formiminoglutamate => glutamate (module M00045, complete in this genome)
1) L-Histidine <=> Urocanate. L-Histidine <=> Urocanate + Ammonia (R01168, EC 4.3.1.3). Catalysed by histidine ammonia-lyase: hutH (Dmul_14100).
2) Urocanate <=> 4-Imidazolone-5-propanoate. 4-Imidazolone-5-propanoate <=> Urocanate + H2O (R02914, EC 4.2.1.49). Catalysed by urocanate hydratase: hutU (Dmul_14130).
3) 4-Imidazolone-5-propanoate <=> N-Formimino-L-glutamate. 4-Imidazolone-5-propanoate + H2O <=> N-Formimino-L-glutamate (R02288, EC 3.5.2.7). Catalysed by imidazolonepropionase: hutI (Dmul_14110).
4) N-Formimino-L-glutamate <=> N-Formyl-L-glutamate. Reaction R02286. No gene is listed for this step.
5) N-Formyl-L-glutamate <=> L-Glutamate. Reaction R00525. No gene is listed for this step.
* Alternative to steps 4-5: N-Formimino-L-glutamate <=> L-Glutamate. 5-Formiminotetrahydrofolate + L-Glutamate <=> Tetrahydrofolate + N-Formimino-L-glutamate (R02287, EC 2.1.2.5). Catalysed by glutamate formiminotransferase / 5-formyltetrahydrofolate cyclo-ligase: ftcD1 (Dmul_14120); glutamate formiminotransferase / formiminotetrahydrofolate cyclodeaminase: ftcD2 (Dmul_14970).

Glycine cleavage system (module M00621, complete in this genome)
1) Glycine + Lipoylprotein <=> [Protein]-S8-aminomethyldihydrolipoyllysine + CO2 (R03425, EC 1.4.4.2). Catalysed by glycine cleavage system P protein (glycine dehydrogenase) subunit 1: gcvPA (Dmul_38430); glycine cleavage system P protein (glycine dehydrogenase) subunit 2: gcvPB (Dmul_38440).
2) [Protein]-S8-aminomethyldihydrolipoyllysine + Tetrahydrofolate <=> Dihydrolipoylprotein + 5,10-Methylenetetrahydrofolate + Ammonia (R04125, EC 2.1.2.10). Catalysed by glycine cleavage system T protein (aminomethyltransferase): gcvT (Dmul_38410).
3) Dihydrolipoylprotein <=> Lipoylprotein. Dihydrolipoylprotein + NAD+ <=> Lipoylprotein + NADH + H+ (R03815, EC 1.8.1.4). Catalysed by dihydrolipoyl dehydrogenase: lpdA1, lpdA2.
4) From the substrate of step 2: Glycine + Tetrahydrofolate <=> Ammonia + 5,10-Methylenetetrahydrofolate. Glycine + Tetrahydrofolate + NAD+ <=> 5,10-Methylenetetrahydrofolate + Ammonia + CO2 + NADH + H+ (R01221, EC 1.4.1.27). Catalysed by glycine cleavage system P protein (glycine dehydrogenase) subunit 1: gcvPA; glycine cleavage system P protein (glycine dehydrogenase) subunit 2: gcvPB; dihydrolipoyl dehydrogenase: lpdA1, lpdA2; glycine cleavage system T protein (aminomethyltransferase): gcvT; glycine cleavage system H protein: gcvH (Dmul_38420).

Leucine biosynthesis, 2-oxoisovalerate => 2-oxoisocaproate (module M00432, complete in this genome)
1) 3-Methyl-2-oxobutanoic acid + Acetyl-CoA <=> alpha-Isopropylmalate. alpha-Isopropylmalate + CoA <=> Acetyl-CoA + 3-Methyl-2-oxobutanoic acid + H2O (R01213, EC 2.3.3.13). Catalysed by 2-isopropylmalate synthase: leuA1 (Dmul_23530), leuA2 (Dmul_23540).
2) alpha-Isopropylmalate => (2R,3S)-3-Isopropylmalate. alpha-Isopropylmalate <=> 2-Isopropylmaleate + H2O (R03968, EC 4.2.1.33). Catalysed by 3-isopropylmalate/(R)-2-methylmalate dehydratase large subunit: leuC (Dmul_34030); 3-isopropylmalate/(R)-2-methylmalate dehydratase small subunit: leuD (Dmul_34020). Then: (2R,3S)-3-Isopropylmalate <=> 2-Isopropylmaleate + H2O (R04001, EC 4.2.1.33). Catalysed by 3-isopropylmalate/(R)-2-methylmalate dehydratase large subunit: leuC; 3-isopropylmalate/(R)-2-methylmalate dehydratase small subunit: leuD.
3) (2R,3S)-3-Isopropylmalate <=> 4-Methyl-2-oxopentanoate. (2R,3S)-3-Isopropylmalate + NAD+ <=> (2S)-2-Isopropyl-3-oxosuccinate + NADH + H+ (R04426, EC 1.1.1.85). Catalysed by 3-isopropylmalate dehydrogenase: leuB (Dmul_35620). Then: 4-Methyl-2-oxopentanoate + CO2 <=> (2S)-2-Isopropyl-3-oxosuccinate (R01652). Non-enzymatic.

Dissimilatory sulfate reduction, sulfate => H2S (module M00596, complete in this genome)
1) Sulfate <=> Adenylyl sulfate. ATP + Sulfate <=> Diphosphate + Adenylyl sulfate (R00529, EC 2.7.7.4). Catalysed by sulfate adenylyltransferase: sat1 (Dmul_27020), sat2 (Dmul_31150).
2) Adenylyl sulfate <=> Sulfite. AMP + Sulfite + FAD <=> Adenylyl sulfate + FADH2 (R08553, EC 1.8.99.2). Catalysed by adenylylsulfate reductase, subunit A: aprA (Dmul_31450); adenylylsulfate reductase, subunit B: aprB (Dmul_31460).
3) Sulfite <=> Protein-trisulfide. Protein-trisulfide + NAD+ + 3 H2O <=> Protein dithiol + Sulfite + NADH + H+ (R00861, EC 1.8.1.22). Catalysed by dissimilatory sulfite reductase alpha subunit: dsrA (Dmul_28180); dissimilatory sulfite reductase beta subunit: dsrB (Dmul_28170).
4) Protein-trisulfide <=> Hydrogen sulfide. Hydrogen sulfide + Protein dithiol + 2 p-Benzoquinone <=> Protein-trisulfide + 2 Hydroquinone (R13227, EC 1.8.5.10). Catalysed by [DsrC]-trisulfide reductase subunit M: dsrM (Dmul_35720); [DsrC]-trisulfide reductase subunit K: dsrK (Dmul_35710); [DsrC]-trisulfide reductase subunit J: dsrJ (Dmul_35700); [DsrC]-trisulfide reductase subunit O: dsrO (Dmul_35690); [DsrC]-trisulfide reductase subunit P: dsrP (Dmul_35680).

Pyruvate oxidation, pyruvate => acetyl-CoA (module M00307, complete in this genome)
1) Pyruvate + Thiamin diphosphate => 2-(alpha-Hydroxyethyl)thiamine diphosphate. Pyruvate + Thiamin diphosphate <=> 2-(alpha-Hydroxyethyl)thiamine diphosphate + CO2 (R00014, EC 1.2.4.1, 2.2.1.6). Catalysed by pyruvate dehydrogenase E1 component subunit alpha: pdhA1 (Dmul_23610), pdhA2 (Dmul_34800); pyruvate dehydrogenase E1 component subunit beta: pdhB1 (Dmul_23600), pdhB2 (Dmul_34810); acetolactate synthase I/II/III large subunit: ilvI; acetolactate synthase I/III small subunit: ilvH.
2) 2-(alpha-Hydroxyethyl)thiamine diphosphate + Enzyme N6-(lipoyl)lysine <=> [Dihydrolipoyllysine-residue acetyltransferase] S-acetyldihydrolipoyllysine + Thiamin diphosphate (R03270, EC 1.2.4.1). Catalysed by pyruvate dehydrogenase E1 component subunit alpha: pdhA1, pdhA2; pyruvate dehydrogenase E1 component subunit beta: pdhB1, pdhB2.
3) [Dihydrolipoyllysine-residue acetyltransferase] S-acetyldihydrolipoyllysine => Acetyl-CoA + Enzyme N6-(dihydrolipoyl)lysine. Acetyl-CoA + Enzyme N6-(dihydrolipoyl)lysine <=> CoA + [Dihydrolipoyllysine-residue acetyltransferase] S-acetyldihydrolipoyllysine (R02569, EC 2.3.1.12). Catalysed by pyruvate dehydrogenase E2 component (dihydrolipoyllysine-residue acetyltransferase): pdhC1 (Dmul_23590), pdhC2 (Dmul_34820).
* Alternative to steps 1-3: Pyruvate <=> Acetyl-CoA. Pyruvate + CoA + NAD+ <=> Acetyl-CoA + CO2 + NADH + H+ (R00209, EC 1.2.1.104). Catalysed by pyruvate dehydrogenase E1 component subunit alpha: pdhA1, pdhA2; pyruvate dehydrogenase E1 component subunit beta: pdhB1, pdhB2; dihydrolipoyl dehydrogenase: lpdA1, lpdA2; pyruvate dehydrogenase E2 component (dihydrolipoyllysine-residue acetyltransferase): pdhC1, pdhC2. Alternatively: 2 Reduced ferredoxin + Acetyl-CoA + CO2 + 2 H+ <=> 2 Oxidized ferredoxin + Pyruvate + CoA (R01196, EC 1.2.7.1, 1.2.7.11). Catalysed by pyruvate ferredoxin oxidoreductase alpha subunit: porA (Dmul_18550); pyruvate ferredoxin oxidoreductase beta subunit: porB (Dmul_18540); pyruvate ferredoxin oxidoreductase gamma subunit: porC (Dmul_18570); 2-oxoglutarate/2-oxoacid ferredoxin oxidoreductase subunit alpha: korA1, korA2, korA3, korA4, vorB; 2-oxoglutarate/2-oxoacid ferredoxin oxidoreductase subunit beta: korB1, korB2, korB3, korB4, vorA; pyruvate-ferredoxin/flavodoxin oxidoreductase: por (Dmul_18340). Alternatively: Pyruvate + CoA + Oxidized flavodoxin <=> Acetyl-CoA + CO2 + Reduced flavodoxin (R10866, EC 1.2.8.1). Catalysed by pyruvate-ferredoxin/flavodoxin oxidoreductase: por.
4) Enzyme N6-(dihydrolipoyl)lysine <=> Enzyme N6-(lipoyl)lysine. Reaction R07618 (lpdA1, lpdA2), as in step 6 of module M00009.

dTDP-L-Rha biosynthesis, Glc-1P => dTDP-L-Rha (module M00793, complete in this genome)
1) D-Glucose 1-phosphate <=> dTDP-glucose. dTTP + D-Glucose 1-phosphate <=> Diphosphate + dTDP-glucose (R02328, EC 2.7.7.24). Catalysed by glucose-1-phosphate thymidylyltransferase: rmlA (Dmul_07470), Dmul_32690.
2) dTDP-glucose <=> dTDP-4-oxo-6-deoxy-D-glucose. dTDP-glucose <=> dTDP-4-oxo-6-deoxy-D-glucose + H2O (R06513, EC 4.2.1.46). Catalysed by dTDP-glucose 4,6-dehydratase: rmlB (Dmul_07490).
3) dTDP-4-oxo-6-deoxy-D-glucose <=> dTDP-4-dehydro-beta-L-rhamnose (R06514, EC 5.1.3.13). Catalysed by dTDP-4-dehydrorhamnose 3,5-epimerase: rmlC (Dmul_07460), Dmul_32700.
4) dTDP-4-dehydro-beta-L-rhamnose <=> dTDP-L-rhamnose. dTDP-L-rhamnose + NADP+ <=> dTDP-4-dehydro-beta-L-rhamnose + NADPH + H+ (R02777, EC 1.1.1.133). Catalysed by dTDP-4-dehydrorhamnose reductase: rmlD (Dmul_07480).

Lipoic acid biosynthesis, plants and bacteria, octanoyl-ACP => dihydrolipoyl-E2/H (module M00881, complete in this genome)
1) Octanoyl-[acp] <=> [Lipoyl-carrier protein E2]-N6-octanoyl-L-lysine. Octanoyl-[acp] + Lipoyl-carrier protein E2 <=> [Lipoyl-carrier protein E2]-N6-octanoyl-L-lysine + Acyl-carrier protein (R12427, EC 2.3.1.181). Catalysed by lipoyl(octanoyl) transferase: lipB (Dmul_08360).
2) [Lipoyl-carrier protein E2]-N6-octanoyl-L-lysine <=> Enzyme N6-(dihydrolipoyl)lysine. [Lipoyl-carrier protein E2]-N6-octanoyl-L-lysine + [Fe-S] cluster scaffold protein carrying a [4Fe-4S]2+ cluster + 2 S-Adenosyl-L-methionine + 2 Reduced [2Fe-2S] ferredoxin + 8 H+ <=> Enzyme N6-(dihydrolipoyl)lysine + [Fe-S] cluster scaffold protein + 2 Hydrogen sulfide + 4 Fe2+ + 2 L-Methionine + 2 5'-Deoxyadenosine + 2 Oxidized [2Fe-2S] ferredoxin (R12423, EC 2.8.1.8). Catalysed by lipoyl synthase: lipA (Dmul_08350).
3) From the substrate of step 1: Octanoyl-[acp] <=> [Glycine cleavage system H]-N6-octanoyl-L-lysine. Octanoyl-[acp] + Glycine cleavage system H <=> [Glycine cleavage system H]-N6-octanoyl-L-lysine + Acyl-carrier protein (R12428, EC 2.3.1.181). Catalysed by lipoyl(octanoyl) transferase: lipB.
4) [Glycine cleavage system H]-N6-octanoyl-L-lysine <=> Dihydrolipoylprotein. [Glycine cleavage system H]-N6-octanoyl-L-lysine + [Fe-S] cluster scaffold protein carrying a [4Fe-4S]2+ cluster + 2 S-Adenosyl-L-methionine + 2 Reduced [2Fe-2S] ferredoxin + 8 H+ <=> Dihydrolipoylprotein + [Fe-S] cluster scaffold protein + 2 Hydrogen sulfide + 4 Fe2+ + 2 L-Methionine + 2 5'-Deoxyadenosine + 2 Oxidized [2Fe-2S] ferredoxin (R12424, EC 2.8.1.8). Catalysed by lipoyl synthase: lipA.

Thiamine salvage pathway, HMP/HET => TMP (module M00899, complete in this genome)
1) 5-(2-Hydroxyethyl)-4-methylthiazole <=> 4-Methyl-5-(2-phosphooxyethyl)thiazole. ATP + 5-(2-Hydroxyethyl)-4-methylthiazole <=> ADP + 4-Methyl-5-(2-phosphooxyethyl)thiazole (R04448, EC 2.7.1.50). Catalysed by hydroxyethylthiazole kinase: thiM (Dmul_38590).
2) New starting compound: 4-Amino-5-hydroxymethyl-2-methylpyrimidine <=> 4-Amino-2-methyl-5-(phosphooxymethyl)pyrimidine. ATP + 4-Amino-5-hydroxymethyl-2-methylpyrimidine <=> ADP + 4-Amino-2-methyl-5-(phosphooxymethyl)pyrimidine (R03471, EC 2.7.1.49). Catalysed by hydroxymethylpyrimidine/phosphomethylpyrimidine kinase: thiD (Dmul_06270).
3) 4-Amino-2-methyl-5-(phosphooxymethyl)pyrimidine <=> 4-Amino-5-hydroxymethyl-2-methylpyrimidine diphosphate. ATP + 4-Amino-2-methyl-5-(phosphooxymethyl)pyrimidine <=> ADP + 4-Amino-5-hydroxymethyl-2-methylpyrimidine diphosphate (R04509, EC 2.7.4.7). Catalysed by hydroxymethylpyrimidine/phosphomethylpyrimidine kinase: thiD.
4) 4-Amino-5-hydroxymethyl-2-methylpyrimidine diphosphate + 4-Methyl-5-(2-phosphooxyethyl)thiazole <=> Thiamin monophosphate. 4-Amino-5-hydroxymethyl-2-methylpyrimidine diphosphate + 4-Methyl-5-(2-phosphooxyethyl)thiazole <=> Diphosphate + Thiamin monophosphate (R03223, EC 2.5.1.3). Catalysed by thiamine-phosphate pyrophosphorylase: thiE (Dmul_11630).

UDP-GalNAcA biosynthesis, UDP-GlcNAc => UDP-GalNAcA (module M01036, complete in this genome)
1) UDP-N-acetyl-alpha-D-glucosamine <=> UDP-N-acetyl-2-amino-2-deoxy-D-glucuronate. UDP-N-acetyl-alpha-D-glucosamine + 2 NAD+ + H2O <=> UDP-N-acetyl-2-amino-2-deoxy-D-glucuronate + 2 NADH + 2 H+ (R00421, EC 1.1.1.136). Catalysed by UDP-N-acetyl-D-glucosamine/UDP-N-acetyl-D-galactosamine dehydrogenase: wecC (Dmul_11780).
2) UDP-N-acetyl-2-amino-2-deoxy-D-glucuronate <=> UDP-N-acetyl-D-galactosaminuronic acid (R08706, EC 5.1.3.45). Catalysed by UDP-N-acetylglucosamine/UDP-N-acetyl-alpha-D-glucosaminouronate 4-epimerase: Dmul_33470.
3) From the substrate of step 1: UDP-N-acetyl-alpha-D-glucosamine <=> UDP-N-acetyl-D-galactosamine (R00418, EC 5.1.3.7). Catalysed by UDP-N-acetylglucosamine/UDP-N-acetyl-alpha-D-glucosaminouronate 4-epimerase: Dmul_33470.
4) UDP-N-acetyl-D-galactosamine <=> UDP-N-acetyl-D-galactosaminuronic acid. UDP-N-acetyl-D-galactosamine + 2 NAD+ + H2O <=> UDP-N-acetyl-D-galactosaminuronic acid + 2 NADH + 2 H+ (R06894, EC 1.1.1.-). Catalysed by UDP-N-acetyl-D-glucosamine/UDP-N-acetyl-D-galactosamine dehydrogenase: wecC.

Serine biosynthesis, glycerate-3P => serine (module M00020, complete in this genome)
1) 3-Phospho-D-glycerate <=> 3-Phosphonooxypyruvate. 3-Phospho-D-glycerate + NAD+ <=> 3-Phosphonooxypyruvate + NADH + H+ (R01513, EC 1.1.1.95). Catalysed by D-3-phosphoglycerate dehydrogenase / 2-oxoglutarate reductase: serA1 (Dmul_02980), serA2 (Dmul_27520).
2) 3-Phosphonooxypyruvate <=> O-Phospho-L-serine. O-Phospho-L-serine + 2-Oxoglutarate <=> 3-Phosphonooxypyruvate + L-Glutamate (R04173, EC 2.6.1.52). Catalysed by phosphoserine aminotransferase: serC (Dmul_26630).
3) O-Phospho-L-serine <=> L-Serine. O-Phospho-L-serine + H2O <=> L-Serine + Orthophosphate (R00582, EC 3.1.3.3). Catalysed by phosphoserine / homoserine phosphotransferase: Dmul_39010.

Proline biosynthesis, glutamate => proline (module M00015, complete in this genome)
1) L-Glutamate <=> L-Glutamyl 5-phosphate. ATP + L-Glutamate <=> ADP + L-Glutamyl 5-phosphate (R00239, EC 2.7.2.11). Catalysed by glutamate 5-kinase: proB (Dmul_14280).
2) L-Glutamyl 5-phosphate <=> L-Glutamate 5-semialdehyde. L-Glutamate 5-semialdehyde + Orthophosphate + NADP+ <=> L-Glutamyl 5-phosphate + NADPH + H+ (R03313, EC 1.2.1.41). Catalysed by glutamate-5-semialdehyde dehydrogenase: proA (Dmul_14270).
3) L-Glutamate 5-semialdehyde <=> (S)-1-Pyrroline-5-carboxylate. L-Glutamate 5-semialdehyde <=> (S)-1-Pyrroline-5-carboxylate + H2O (R03314). Non-enzymatic.
4) (S)-1-Pyrroline-5-carboxylate <=> L-Proline. L-Proline + NADP+ <=> (S)-1-Pyrroline-5-carboxylate + NADPH + H+ (R01251, EC 1.5.1.2). Catalysed by pyrroline-5-carboxylate reductase: proC (Dmul_32990).

Propanoyl-CoA metabolism, propanoyl-CoA => succinyl-CoA (module M00741, complete in this genome)
1) Propanoyl-CoA <=> (S)-Methylmalonyl-CoA. ATP + Propanoyl-CoA + HCO3- <=> ADP + Orthophosphate + (S)-Methylmalonyl-CoA (R01859, EC 6.4.1.3). Catalysed by propionyl-CoA carboxylase alpha subunit: accA (Dmul_09710); propionyl-CoA carboxylase beta subunit: pccB1 (Dmul_03480), pccB2 (Dmul_09720).
2) (S)-Methylmalonyl-CoA <=> (R)-Methylmalonyl-CoA. (R)-Methylmalonyl-CoA <=> (S)-Methylmalonyl-CoA (R02765, EC 5.1.99.1). Catalysed by methylmalonyl-CoA/ethylmalonyl-CoA epimerase: Dmul_24350, mce (Dmul_34090).
3) (R)-Methylmalonyl-CoA <=> Succinyl-CoA (R00833, EC 5.4.99.2). Catalysed by methylmalonyl-CoA mutase: sbm (Dmul_34100).

UDP-Glc biosynthesis, Glc => UDP-Glc (module M00549, complete in this genome)
1) alpha-D-Glucose <=> alpha-D-Glucose 6-phosphate. Reaction R01786 (glk), as in step 1 of module M00001.
2) alpha-D-Glucose 6-phosphate <=> D-Glucose 1-phosphate. D-Glucose 1-phosphate <=> alpha-D-Glucose 6-phosphate (R00959, EC 5.4.2.2). Catalysed by phosphoglucomutase: pgm (Dmul_19130); phosphomannomutase / phosphoglucomutase: algC (Dmul_39060).
3) D-Glucose 1-phosphate <=> UDP-glucose. UTP + D-Glucose 1-phosphate <=> Diphosphate + UDP-glucose (R00289, EC 2.7.7.9). Catalysed by UTP--glucose-1-phosphate uridylyltransferase: Dmul_08870.

Phosphatidylethanolamine (PE) biosynthesis, PA => PS => PE (module M00093, complete in this genome)
1) Phosphatidate <=> CDP-diacylglycerol. CTP + Phosphatidate <=> Diphosphate + CDP-diacylglycerol (R01799, EC 2.7.7.41). Catalysed by phosphatidate cytidylyltransferase: cdsA (Dmul_12640).
2) CDP-diacylglycerol <=> Phosphatidylserine. CDP-diacylglycerol + L-Serine <=> CMP + Phosphatidylserine (R01800, EC 2.7.8.8). Catalysed by CDP-diacylglycerol---serine O-phosphatidyltransferase: pssA (Dmul_11370).
3) Phosphatidylserine <=> Phosphatidylethanolamine. Phosphatidylserine <=> Phosphatidylethanolamine + CO2 (R02055, EC 4.1.1.65). Catalysed by phosphatidylserine decarboxylase: psd1 (Dmul_13200), psd2 (Dmul_14590).

Arginine biosynthesis, ornithine => arginine (module M00844, complete in this genome)
1) Carbamoyl phosphate + L-Ornithine <=> L-Citrulline. Carbamoyl phosphate + L-Ornithine <=> Orthophosphate + L-Citrulline (R01398, EC 2.1.3.3). Catalysed by ornithine carbamoyltransferase: argF (Dmul_35080).
2) L-Citrulline + L-Aspartate <=> N-(L-Arginino)succinate. ATP + L-Citrulline + L-Aspartate <=> AMP + Diphosphate + N-(L-Arginino)succinate (R01954, EC 6.3.4.5). Catalysed by argininosuccinate synthase: argG (Dmul_23170).
3) N-(L-Arginino)succinate <=> L-Arginine + Fumarate. N-(L-Arginino)succinate <=> Fumarate + L-Arginine (R01086, EC 4.3.2.1). Catalysed by argininosuccinate lyase: argH (Dmul_23160).

Heme biosynthesis, archaea, siroheme => heme (module M00847, complete in this genome)
1) Siroheme <=> 12,18-Didecarboxysiroheme. Siroheme <=> 12,18-Didecarboxysiroheme + 2 CO2 (R12000, EC 4.1.1.111). Catalysed by siroheme decarboxylase: Dmul_30620, Dmul_30780.
2) 12,18-Didecarboxysiroheme <=> Fe-coproporphyrin III (R12001). Catalysed by Fe-coproporphyrin III synthase: Dmul_04790, Dmul_05600, Dmul_12490.
3) Fe-coproporphyrin III <=> Heme. Fe-coproporphyrin III + 2 S-Adenosyl-L-methionine <=> Heme + 2 CO2 + 2 5'-Deoxyadenosine + 2 L-Methionine (R12002, EC 1.3.98.6). Catalysed by AdoMet-dependent heme synthase: pqqE (Dmul_12470).

GDP-Man biosynthesis, Fru-6P => GDP-Man (module M01000, complete in this genome)
1) D-Fructose 6-phosphate <=> D-Mannose 6-phosphate. D-Mannose 6-phosphate <=> D-Fructose 6-phosphate (R00772, EC 5.3.1.8). Catalysed by mannose-6-phosphate isomerase: manA (Dmul_21610); mannose-1-phosphate guanylyltransferase / mannose-6-phosphate isomerase: manC (Dmul_27030).
2) D-Mannose 6-phosphate <=> D-Mannose 1-phosphate (R01818, EC 5.4.2.8). Catalysed by phosphomannomutase / phosphoglucomutase: algC.
3) D-Mannose 1-phosphate <=> GDP-mannose. GTP + D-Mannose 1-phosphate <=> Diphosphate + GDP-mannose (R00885, EC 2.7.7.13). Catalysed by mannose-1-phosphate guanylyltransferase / mannose-6-phosphate isomerase: manC.

Cysteine biosynthesis, serine => cysteine (module M00021, complete in this genome)
1) L-Serine <=> O-Acetyl-L-serine. L-Serine + Acetyl-CoA <=> O-Acetyl-L-serine + CoA (R00586, EC 2.3.1.30). Catalysed by serine O-acetyltransferase: cysE (Dmul_25390).
2) O-Acetyl-L-serine + Hydrogen sulfide <=> L-Cysteine. O-Acetyl-L-serine + Hydrogen sulfide <=> L-Cysteine + Acetate (R00897, EC 2.5.1.47). Catalysed by cysteine synthase: cysK (Dmul_25380).

CAM (Crassulacean acid metabolism), light (module M00169, complete in this genome)
1) (S)-Malate <=> Pyruvate + CO2. (S)-Malate + NADP+ <=> Pyruvate + CO2 + NADPH + H+ (R00216, EC 1.1.1.40). Catalysed by malate dehydrogenase (oxaloacetate-decarboxylating)(NADP+): maeA (Dmul_07610).
2) Pyruvate <=> Phosphoenolpyruvate. ATP + Pyruvate + Orthophosphate <=> AMP + Phosphoenolpyruvate + Diphosphate (R00206, EC 2.7.9.1). Catalysed by pyruvate, orthophosphate dikinase: ppdK (Dmul_17360), Dmul_30900.

Proline degradation, proline => glutamate (module M00970, complete in this genome)
1) L-Proline <=> (S)-1-Pyrroline-5-carboxylate. L-Proline + Quinone <=> (S)-1-Pyrroline-5-carboxylate + Hydroquinone (R01253, EC 1.5.5.2). Catalysed by RHH-type transcriptional regulator, proline utilization regulon repressor / proline dehydrogenase / delta 1-pyrroline-5-carboxylate dehydrogenase: rocA2 (Dmul_17070).
2) (S)-1-Pyrroline-5-carboxylate <=> L-Glutamate 5-semialdehyde. L-Glutamate 5-semialdehyde <=> (S)-1-Pyrroline-5-carboxylate + H2O (R03314). Non-enzymatic.
3) L-Glutamate 5-semialdehyde <=> L-Glutamate. L-Glutamate 5-semialdehyde + NADP+ + H2O <=> L-Glutamate + NADPH + H+ (R13148, EC 1.2.1.88). Catalysed by 1-pyrroline-5-carboxylate dehydrogenase: rocA1 (Dmul_15060); RHH-type transcriptional regulator, proline utilization regulon repressor / proline dehydrogenase / delta 1-pyrroline-5-carboxylate dehydrogenase: rocA2.

GDP-L-Fuc biosynthesis, GDP-Man => GDP-L-Fuc (module M01016, complete in this genome)
1) GDP-mannose <=> GDP-4-dehydro-6-deoxy-D-mannose. GDP-mannose <=> GDP-4-dehydro-6-deoxy-D-mannose + H2O (R00888, EC 4.2.1.47). Catalysed by GDPmannose 4,6-dehydratase: gmd (Dmul_33450).
2) GDP-4-dehydro-6-deoxy-D-mannose <=> GDP-L-fucose. GDP-L-fucose + NADP+ <=> GDP-4-dehydro-6-deoxy-D-mannose + NADPH + H+ (R05692, EC 1.1.1.271). Catalysed by GDP-L-fucose synthase: Dmul_33460.

UDP-GlcA/GalA biosynthesis, UDP-Glc => UDP-GlcA => UDP-GalA (module M00999, complete in this genome)
1) UDP-glucose <=> UDP-glucuronate. UDP-glucose + H2O + 2 NAD+ <=> UDP-glucuronate + 2 NADH + 2 H+ (R00286, EC 1.1.1.22). Catalysed by UDPglucose 6-dehydrogenase: rkpK (Dmul_21290), algD (Dmul_32710).
2) UDP-glucuronate <=> UDP-D-galacturonate (R01385, EC 5.1.3.6). Catalysed by UDP-glucuronate 4-epimerase: capI (Dmul_09580).

beta-Oxidation (module M00087, partly present)
1) Palmitoyl-CoA <=> trans-Hexadec-2-enoyl-CoA. Palmitoyl-CoA + FAD <=> trans-Hexadec-2-enoyl-CoA + FADH2 (R01279, EC 1.3.8.7). Catalysed by acyl-CoA dehydrogenase: acdA3 (Dmul_11600).
2) trans-Hexadec-2-enoyl-CoA <=> (S)-3-Hydroxyhexadecanoyl-CoA. Reaction R04738. No gene is listed for this step.
3) (S)-3-Hydroxyhexadecanoyl-CoA <=> 3-Oxopalmitoyl-CoA. (S)-3-Hydroxyhexadecanoyl-CoA + NAD+ <=> 3-Oxopalmitoyl-CoA + NADH + H+ (R04737, EC 1.1.1.35). Catalysed by 3-hydroxyacyl-CoA dehydrogenase: hbd6 (Dmul_39300); 3-hydroxyacyl-CoA dehydrogenase: fadB (Dmul_09220).
4) 3-Oxopalmitoyl-CoA <=> Tetradecanoyl-CoA + Acetyl-CoA. Tetradecanoyl-CoA + Acetyl-CoA <=> CoA + 3-Oxopalmitoyl-CoA (R03991, EC 2.3.1.16). Catalysed by acetyl-CoA acyltransferase: fadA (Dmul_09210).
5) Tetradecanoyl-CoA <=> trans-Tetradec-2-enoyl-CoA. Tetradecanoyl-CoA + FAD <=> trans-Tetradec-2-enoyl-CoA + FADH2 (R03990, EC 1.3.8.7). Catalysed by acyl-CoA dehydrogenase: acdA3.
6) trans-Tetradec-2-enoyl-CoA <=> (S)-3-Hydroxytetradecanoyl-CoA. Reaction R04740. No gene is listed for this step.
7) (S)-3-Hydroxytetradecanoyl-CoA <=> 3-Oxotetradecanoyl-CoA. (S)-3-Hydroxytetradecanoyl-CoA + NAD+ <=> 3-Oxotetradecanoyl-CoA + NADH (R04739, EC 1.1.1.35). Catalysed by 3-hydroxyacyl-CoA dehydrogenase: hbd6; 3-hydroxyacyl-CoA dehydrogenase: fadB.
8) 3-Oxotetradecanoyl-CoA <=> Lauroyl-CoA + Acetyl-CoA. Lauroyl-CoA + Acetyl-CoA <=> CoA + 3-Oxotetradecanoyl-CoA (R03858, EC 2.3.1.16). Catalysed by acetyl-CoA acyltransferase: fadA.
9) Lauroyl-CoA <=> 2-trans-Dodecenoyl-CoA. Lauroyl-CoA + FAD <=> 2-trans-Dodecenoyl-CoA + FADH2 (R03857, EC 1.3.8.7). Catalysed by acyl-CoA dehydrogenase: acdA3.
10) 2-trans-Dodecenoyl-CoA <=> (S)-3-Hydroxydodecanoyl-CoA. Reaction R04170. No gene is listed for this step.
11) (S)-3-Hydroxydodecanoyl-CoA <=> 3-Oxododecanoyl-CoA. (S)-3-Hydroxydodecanoyl-CoA + NAD+ <=> 3-Oxododecanoyl-CoA + NADH + H+ (R04741, EC 1.1.1.35). Catalysed by 3-hydroxyacyl-CoA dehydrogenase: hbd6; 3-hydroxyacyl-CoA dehydrogenase: fadB.
12) 3-Oxododecanoyl-CoA <=> Decanoyl-CoA + Acetyl-CoA. Decanoyl-CoA + Acetyl-CoA <=> CoA + 3-Oxododecanoyl-CoA (R04742, EC 2.3.1.16). Catalysed by acetyl-CoA acyltransferase: fadA.
13) Decanoyl-CoA <=> trans-Dec-2-enoyl-CoA. Decanoyl-CoA + FAD <=> trans-Dec-2-enoyl-CoA + FADH2 (R04754, EC 1.3.8.7). Catalysed by acyl-CoA dehydrogenase: acdA3.
14) trans-Dec-2-enoyl-CoA <=> (S)-Hydroxydecanoyl-CoA. Reaction R04744. No gene is listed for this step.
15) (S)-Hydroxydecanoyl-CoA <=> 3-Oxodecanoyl-CoA. (S)-Hydroxydecanoyl-CoA + NAD+ <=> 3-Oxodecanoyl-CoA + NADH + H+ (R04743, EC 1.1.1.35). Catalysed by 3-hydroxyacyl-CoA dehydrogenase: hbd6; 3-hydroxyacyl-CoA dehydrogenase: fadB.
16) 3-Oxodecanoyl-CoA <=> Octanoyl-CoA + Acetyl-CoA. Octanoyl-CoA + Acetyl-CoA <=> CoA + 3-Oxodecanoyl-CoA (R03778, EC 2.3.1.16). Catalysed by acetyl-CoA acyltransferase: fadA.
17) Octanoyl-CoA <=> trans-Oct-2-enoyl-CoA. Octanoyl-CoA + FAD <=> trans-Oct-2-enoyl-CoA + FADH2 (R03777, EC 1.3.8.7). Catalysed by acyl-CoA dehydrogenase: acdA3.
18) trans-Oct-2-enoyl-CoA <=> (S)-3-Hydroxyoctanoyl-CoA. Reaction R04746. No gene is listed for this step.
19) (S)-3-Hydroxyoctanoyl-CoA <=> 3-Oxooctanoyl-CoA. (S)-3-Hydroxyoctanoyl-CoA + NAD+ <=> 3-Oxooctanoyl-CoA + NADH + H+ (R04745, EC 1.1.1.35). Catalysed by 3-hydroxyacyl-CoA dehydrogenase: hbd6; 3-hydroxyacyl-CoA dehydrogenase: fadB.
